One subsystem of AGORA2 Escherichia coli PA13, a genome-scale metabolic model of Escherichia coli PA13, version 2.01: 27 reactions and 17 genes.

1. oxidoreductase, EC 1.14.13.-
   2-Octaprenyl-3-methyl-6-methoxy-1,4-benzoquinone + NADPH + O2 -> H2O + NADP+ + 2-Octaprenyl-3-methyl-5-hydroxy-6-methoxy-1,4-benzoquinone  (cytosol)
   Genes: 1051350.3.755_16.peg
   MetaNetX MNXR60025

2. 3-demethylubiquinone-9 3-o-methyltransferase, EC 2.1.1.64
   S-Adenosyl-L-methionine + 2-Octaprenyl-3-methyl-5-hydroxy-6-methoxy-1,4-benzoquinone <-> S-Adenosyl-L-homocysteine + Ubiquinone-8  (cytosol)
   Genes: 1051350.3.2740_11.peg or 1051350.3.2740_11.peg
   MetaNetX MNXR85363

3. S-adenosylmethione,2-demthylmenaquinone methyltransferase (menaquinone 7)
   S-Adenosyl-L-homocysteine + Menaquinol 7 + NADP+ -> 2-Demethylmenaquinone 7 + S-Adenosyl-L-methionine + NADPH  (cytosol)
   MetaNetX MNXR93929

4. 1,4-dihydroxy-2-naphthoate polyprenyltransferase, EC 2.5.1.74
   2-Demethylmenaquinone 7 + CO2 + NADH + Diphosphate -> 1,4-Dihydroxy-2-naphthoate + all-trans-Heptaprenyl diphosphate + NAD+  (cytosol)
   MetaNetX MNXR79883

5. 1,4-dihydroxy-2-naphthoate octaprenyltransferase
   1,4-Dihydroxy-2-naphthoate + all-trans-Octaprenyl diphosphate -> 2-Demethylmenaquinone 8 + CO2 + H+ + Diphosphate  (cytosol)
   Genes: 1051350.3.4558.peg

6. S-adenosylmethione:2-demthylmenaquinone methyltransferase (menaquinone 8)
   2-Demethylmenaquinone 8 + S-Adenosyl-L-methionine <-> S-Adenosyl-L-homocysteine + H+ + Menaquinone 8  (cytosol)
   Genes: 1051350.3.4453.peg
   MetaNetX MNXR68360

7. 1,4-dihydroxy-2-naphthoate octaprenyltransferase, EC 2.5.1.74
   1,4-Dihydroxy-2-naphthoate + H+ + all-trans-Octaprenyl diphosphate -> 2-Demethylmenaquinol 8 + CO2 + Diphosphate  (cytosol)
   MetaNetX MNXR55224

8. S-adenosylmethione:2-demthylmenaquinole methyltransferase (menaquinone 8), EC 2.1.1.163
   2-Demethylmenaquinol 8 + S-Adenosyl-L-methionine -> S-Adenosyl-L-homocysteine + H+ + Menaquinol 8  (cytosol)
   MetaNetX MNXR710

9. 3-Dimethylubiquinonol 3-methyltransferase, EC 2.1.1.64
   2-Octaprenyl-3-methyl-5-hydroxy-6-methoxy-1,4-benzoquinol + S-Adenosyl-L-methionine -> S-Adenosyl-L-homocysteine + H+ + Ubiquinol-8  (cytosol)
   MetaNetX MNXR1632

10. 2-octaprenyl-6-hydroxyphenol methylase, EC 2.1.1.222, 2.1.1.64
   2-Octaprenyl-6-hydroxyphenol + S-Adenosyl-L-methionine -> 2-Octaprenyl-6-methoxyphenol + S-Adenosyl-L-homocysteine + H+  (cytosol)
   Genes: 1051350.3.2740_11.peg or 1051350.3.2740_11.peg
   MetaNetX MNXR3953

11. 2-octaprenyl-6-methoxyphenol hydroxylase, EC 1.14.13.-
   2-Octaprenyl-6-methoxyphenol + O2 -> 2-Octaprenyl-6-methoxy-1,4-benzoquinone + H2O  (cytosol)
   Genes: 1051350.3.3481.peg
   MetaNetX MNXR80794

12. 2-octaprenyl-6-methoxyphenol hydroxylase (anaerobic), EC 1.14.13.-
   2-Octaprenyl-6-methoxyphenol + 2 ATP + 3 H2O + NAD+ -> 2-Octaprenyl-6-methoxy-1,4-benzoquinol + 2 ADP + 3 H+ + NADH + 2 phosphate  (cytosol)

13. 2-Octaprenyl-6-methoxy-benzoquinol methylase, EC 2.1.1.201
   2-Octaprenyl-6-methoxy-1,4-benzoquinol + S-Adenosyl-L-methionine -> 2-Octaprenyl-3-methyl-6-methoxy- 1,4-benzoquinol + S-Adenosyl-L-homocysteine + H+  (cytosol)
   MetaNetX MNXR69584

14. 2-Octaprenyl-3-methyl-6-methoxy-1,4-benzoquinol hydroxylase (anaerobic), EC 1.14.13.-
   2-Octaprenyl-3-methyl-6-methoxy- 1,4-benzoquinol + 2 ATP + 3 H2O + NAD+ -> 2-Octaprenyl-3-methyl-5-hydroxy-6-methoxy-1,4-benzoquinol + 2 ADP + 3 H+ + NADH + 2 phosphate  (cytosol)
   MetaNetX MNXR69587

15. Chorismate pyruvate lyase, EC 4.1.3.40
   chorismate -> 4-hydroxybenzoate + Pyruvate  (cytosol)
   Genes: 1051350.3.4674_1.peg
   MetaNetX MNXR1161

16. Hydroxybenzoate octaprenyltransferase, EC 2.5.1.39
   4-hydroxybenzoate + all-trans-Octaprenyl diphosphate -> 3-Octaprenyl-4-hydroxybenzoate + Diphosphate  (cytosol)
   Genes: 1051350.3.4675_4.peg
   MetaNetX MNXR55621

17. Octaprenyl-hydroxybenzoate decarboxylase, EC 4.1.1.-
   3-Octaprenyl-4-hydroxybenzoate + H+ -> 2-Octaprenylphenol + CO2  (cytosol)
   Genes: 1051350.3.4461_6.peg
   MetaNetX MNXR3978

18. 2-Octaprenylphenol hydroxylase (anaerobic)
   2-Octaprenylphenol + 2 ATP + 3 H2O + NAD+ -> 2-Octaprenyl-6-hydroxyphenol + 2 ADP + 3 H+ + NADH + 2 phosphate  (cytosol)
   MetaNetX MNXR3981

19. 2 succinyl 6 hydroxy 2 4 cyclohexadiene 1 carboxylate synthase, EC 4.2.99.20, 2.2.1.9
   2-Oxoglutarate + H+ + Isochorismate <-> 2-Succinyl-6-hydroxy-2,4-cyclohexadiene-1-carboxylate + CO2 + Pyruvate  (cytosol)
   MetaNetX MNXR27537

20. O-succinylbenzoate-CoA synthase, EC 4.2.1.-
   2-Succinyl-6-hydroxy-2,4-cyclohexadiene-1-carboxylate -> H2O + o-Succinylbenzoate  (cytosol)
   Genes: 1051350.3.2775.peg
   MetaNetX MNXR4945

21. o-succinylbenzoate-CoA ligase, EC 6.2.1.26
   ATP + CoA + o-Succinylbenzoate -> AMP + Diphosphate + O-Succinylbenzoyl-CoA  (cytosol)
   Genes: 1051350.3.2774.peg
   MetaNetX MNXR4944

22. 1,4-dihydroxy-2-naphthoyl-CoA synthase
   H+ + O-Succinylbenzoyl-CoA -> 1,4-Dihydroxy-2-naphthoyl-CoA + H2O  (cytosol)
   Genes: BC07_RS11310

23. 1,4-dihydroxy-2-naphthoyl-CoA hydrolase
   1,4-Dihydroxy-2-naphthoyl-CoA + H2O -> CoA + 1,4-Dihydroxy-2-naphthoate + H+  (cytosol)
   Genes: 1051350.3.1935.peg

24. naphthoate synthase, EC 4.1.3.36
   O-Succinylbenzoyl-CoA -> CoA + 1,4-Dihydroxy-2-naphthoate  (cytosol)
   Genes: 1051350.3.2776.peg
   MetaNetX MNXR3857

25. isochorismate synthase, EC 5.4.99.6
   chorismate <-> Isochorismate  (cytosol)
   Genes: 1051350.3.678.peg or 1051350.3.2779.peg
   MetaNetX MNXR3070

26. 2-succinyl-5-enolpyruvyl-6-hydroxy-3-cyclohexene-1-carboxylic-acid synthase, EC 2.2.1.9
   2-Oxoglutarate + H+ + Isochorismate -> 2-Succinyl-5-enolpyruvyl-6-hydroxy-3-cyclohexene-1-carboxylate + CO2  (cytosol)
   Genes: 1051350.3.2778.peg
   MetaNetX MNXR57284

27. 2-succinyl-6-hydroxy-2,4-cyclohexadiene-1-carboxylate synthase, EC 4.2.99.20
   2-Succinyl-5-enolpyruvyl-6-hydroxy-3-cyclohexene-1-carboxylate -> 2-Succinyl-6-hydroxy-2,4-cyclohexadiene-1-carboxylate + Pyruvate  (cytosol)
   Genes: 1051350.3.2777.peg
   MetaNetX MNXR57288

Subsystem: Ubiquinone and other terpenoid-quinone biosynthesis